One subsystem of Lla_GSM (Fxe/biomodels), a genome-scale metabolic model of an organism or community that the file does not name: 3 reactions.

- glycerol 3-phosphate + 15 H2O + 15 phosphatidylglycerol → 15 diacylglycerol + (glycerol phosphate)(16) in the cytoplasm. lump, no gene assigned.
- 6.08 D-alanine + 9.76 UDP-galactose + (glycerol phosphate)(16) → D-alanyl-D-galactosyl-poly(glycerol phosphate) + 9.76 UDP in the cytoplasm. lump, no gene assigned.
- D-alanyl-D-galactosyl-poly(glycerol phosphate) + diglucosyl diacylglycerol → H2O + LTA in the cytoplasm. lump, no gene assigned.

Subsystem: Lipoteichoic Acid